A KEGG organism pathway
Organism: Asticcacaulis sp. DW145 (Prokaryotes > Bacteria > Alphaproteobacteria > Asticcacaulis)
Genes are placed on KEGG's reference pathway by orthology. The organism may not use every step.
Only part of this genome's gene assignments is listed here.

Genes:
xth (ATDW_00510): (GenBank) exodeoxyribonuclease III [K01142; EC 3.1.11.2]
xth (ATDW_13500): (GenBank) exodeoxyribonuclease III [K01142; EC 3.1.11.2]
ATDW_32210: DNA-3-methyladenine glycosylase I [K01246; EC 3.2.2.20]
ATDW_05530: DNA-3-methyladenine glycosylase [K01247; EC 3.2.2.21]
ligA (ATDW_15100): (GenBank) NAD-dependent DNA ligase LigA [K01972; EC 6.5.1.2]
polA (ATDW_18150): (GenBank) DNA polymerase I [K02335; EC 2.7.7.7]
mutY (ATDW_09300): (GenBank) A/G-specific adenine glycosylase [K03575; EC 3.2.2.31]
ung (ATDW_30870): (GenBank) uracil-DNA glycosylase [K03648; EC 3.2.2.27]
ATDW_32130: mismatch-specific DNA-glycosylase [K03649; EC 3.2.2.28]
recJ (ATDW_28210): (GenBank) single-stranded-DNA-specific exonuclease RecJ [K07462; EC 3.1.-.-]
mutM (ATDW_22190): (GenBank) bifunctional DNA-formamidopyrimidine glycosylase/DNA-(apurinic or apyrimidinic site) lyase [K10563; EC 3.2.2.23, 4.2.99.18]
nth (ATDW_05700): (GenBank) endonuclease III [K10773; EC 3.2.2.-, 4.2.99.18]
ATDW_21020: TIGR03915 family putative DNA repair protein [K21929; EC 3.2.2.27]
ATDW_31300: uracil-DNA glycosylase [K21929; EC 3.2.2.27]

This pathway is Base excision repair - Asticcacaulis sp. DW145.
KEGG pathway astd03410
Class: Genetic Information Processing > Replication and repair
